158879.11 (emmamglass/PATHGENN): Purine metabolism
Organism: Staphylococcus aureus subsp. aureus N315
80 reactions and 79 genes.
The model file names no subsystems; reactions are grouped by the subsystem or pathway that their identifiers have in BiGG, VMH, KEGG or MetaCyc, so a group may be only a fragment of its pathway.
Identifiers like sau:SA0864 are KEGG genes, often of other species, which seem to stand in for this genome's matching genes.

1. Gtp Diphosphokinase (rxn33193_c), EC 2.7.6.5
   GTP + ATP ⇌ AMP + Guanosine 5'-triphosphate,3'-diphosphate + 2 H+  (cytosol)
   Genes: sau:SA0864 or sau:SA1460 or sau:SA2297

2. Guanosine-5'-Triphosphate,3'-Diphosphate Pyrophosphatase (rxn33412_c), EC 3.6.1.11, 3.6.1.40
   H2O + Guanosine 5'-triphosphate,3'-diphosphate → Phosphate + H+ + Guanosine 3',5'-bis(diphosphate)  (cytosol)
   Genes: tav:G4V39_10830

3. Guanosine-3',5'-bis(diphosphate) 3'-pyrophosphohydrolase (rxn33062_c), EC 3.1.7.2
   Guanosine 3',5'-bis(diphosphate) + H2O → PPi + GDP  (cytosol)
   Genes: sau:SA1460

4. 2',3'-Cyclic GMP 3'-nucleotidohydrolase (rxn19339_c), EC 3.1.4.16
   2',3'-Cyclic GMP + H2O ⇌ Gp + H+  (cytosol)
   Genes: smus:C7J88_06165 or sah:SaurJH1_0136 or skl:C7J89_10895 or vcp:H9L18_06575

5. 3'-nucleotidase (GMP) (rxn17765_c), EC 3.1.3.6
   H2O + Gp → Guanosine + Phosphate  (cytosol)
   Genes: smus:C7J88_06165 or sah:SaurJH1_0136 or skl:C7J89_10895 or vcp:H9L18_06575

6. 5'-AMP nucleotidase (rxn30908_c), EC 3.1.3.5
   GMP + H2O ⇌ Phosphate + Guanosine  (cytosol)
   Genes: smus:C7J88_06165 or sdp:NCTC12225_02140 or pgin:FRZ67_10295 or vcp:H9L18_06575

7. Guanosine ribohydrolase (rxn15229_c), EC 3.2.2.1
   H2O + Guanosine ⇌ Guanine + beta-D-Ribofuranose  (cytosol)
   Genes: sau:SA2078 or sje:AAV35_000745

8. Diphosphate 5-Phospho-Alpha-D-Ribosyltransferase (rxn32386_c), EC 2.4.2.22, 2.4.2.7, 2.4.2.8
   Guanine + PRPP → PPi + H+ + GMP  (cytosol)
   Genes: sau:SA0373 or sau:SA0468 or syf:Synpcc7942_2454 or sau:SA1461 or esg:EsVE80_15250

9. Guanylate Kinase (rxn32176_c), EC 2.7.4.8
   ATP + H+ + GMP ⇌ GDP + ADP  (cytosol)
   Genes: sau:SA1052

10. Inosine-5'-Phosphate:Nadp+ Oxidoreductase (Aminating) (rxn00837_c), EC 1.6.6.8, 1.7.1.7
   NADPH + 2 H+ + GMP → NADP + NH3 + IMP  (cytosol)
   Genes: sau:SA1172

11. 5'-AMP nucleotidase (rxn30907_c), EC 3.1.3.5, 3.1.3.99
   IMP + H2O ⇌ Inosine + Phosphate  (cytosol)
   Genes: smus:C7J88_06165 or sdp:NCTC12225_02140 or pgin:FRZ67_10295 or vcp:H9L18_06575

12. Inosinase (rxn37600_c), EC 3.2.2.1, 3.2.2.2
   H2O + Inosine ⇌ HYXN + beta-D-Ribofuranose  (cytosol)
   Genes: sau:SA2078 or sje:AAV35_000745

13. Hypoxanthine Phosphoribosyltransferase (rxn32969_c), EC 2.4.2.8
   HYXN + PRPP → PPi + H+ + IMP  (cytosol)
   Genes: sau:SA0468

14. IMP dehydrogenase (rxn27944_c), EC 1.1.1.205
   H2O + NAD + IMP ⇌ NADH + H+ + XMP  (cytosol)
   Genes: bzg:C4H11_10405 or sau:SA0375

15. Xanthosine 5'-Phosphate Phosphohydrolase (rxn33762_c), EC 3.1.3.5
   XMP + H2O → Xanthosine + Phosphate  (cytosol)
   Genes: smus:C7J88_06165 or sdp:NCTC12225_02140 or pgin:FRZ67_10295 or vcp:H9L18_06575

16. RXN0-363 (rxn32246_c), EC 3.2.2.1, 3.2.2.8
   H2O + Xanthosine ⇌ D-Ribose + XAN  (cytosol)
   Genes: sau:SA2078 or sje:AAV35_000745

17. Xmp:Pyrophosphate Phosphoribosyltransferase (rxn33365_c), EC 2.4.2.22, 2.4.2.8
   XAN + PRPP → PPi + H+ + XMP  (cytosol)
   Genes: sau:SA0373 or sau:SA0468 or esg:EsVE80_15250

18. Gmp Synthetase (rxn27919_c), EC 6.3.4.1, 6.3.5.2
   ATP + NH3 + XMP → PPi + AMP + 3 H+ + GMP  (cytosol)
   Genes: lsz:JCM16776_0247 or sau:SA0376

19. GMP synthase (rxn38134_c), EC 6.3.5.2
   H2O + ATP + L-Glutamine + XMP → PPi + AMP + L-Glutamate + 3 H+ + GMP  (cytosol)
   Genes: lsz:JCM16776_0247 or sau:SA0376

20. Xanthosine:Orthophosphate Ribosyltransferase (rxn33382_c), EC 2.4.2.-, 2.4.2.1
   XAN + Ribose 1-phosphate → Phosphate + Xanthosine  (cytosol)
   Genes: sau:SA1940 or sau:SA0131

21. ADENYLOSUCCINATE-SYNTHASE-RXN (rxn27686_c), EC 6.3.4.4
   GTP + L-Aspartate + IMP → Phosphate + GDP + 2 H+ + Adenylosuccinate  (cytosol)
   Genes: sau:SA0016

22. 6-N-(1,2-dicarboxyethyl)AMP AMP-lyase (rxn27708_c), EC 4.3.2.2
   Adenylosuccinate ⇌ AMP + Fumarate  (cytosol)
   Genes: splu:LK06_002835 or sau:SA1724

23. 6-N-(1,2-Dicarboxyethyl)Amp Amp-Lyase (rxn35698_c), EC 4.3.2.2
   SAICAR ⇌ Fumarate + AICAR  (cytosol)
   Genes: splu:LK06_002835 or sau:SA1724

24. 10-Formyltetrahydrofolate:5'-phosphoribosyl-5-amino-4- (rxn27692_c), EC 2.1.2.3
   10-Formyltetrahydrofolate + AICAR ⇌ FAICAR + Tetrahydrofolate  (cytosol)
   Genes: sau:SA0925

25. Phosphoribosylglycinamide Formyltransferase (rxn32750_c), EC 2.1.2.2
   10-Formyltetrahydrofolate + GAR ⇌ H+ + Tetrahydrofolate + N-Formyl-GAR  (cytosol)
   Genes: sau:SA0924

26. Phosphoribosylformylglycinamidine Synthase (rxn32174_c), EC 6.3.5.3
   N-Formyl-GAR + H2O + ATP + L-Glutamine → 5'-Phosphoribosylformylglycinamidine + ADP + Phosphate + L-Glutamate + H+  (cytosol)
   Genes: tnr:Thena_1233 or taci:TDSAC_1210

27. Phosphoribosylformylglycinamidine Cyclo-Ligase (rxn32851_c), EC 6.3.3.1
   ATP + 5'-Phosphoribosylformylglycinamidine ⇌ ADP + Phosphate + H+ + AIR  (cytosol)
   Genes: sau:SA0923 or clt:CM240_2724

28. 5-Amino-1-(5-Phospho-D-Ribosyl)Imidazole:Carbon-Dioxide Ligase (Adp-Forming) (rxn05114_c), EC 6.3.4.18
   AIR + ATP + H2CO3 → 5-phosphoribosyl-5-carboxyaminoimidazole + ADP + Phosphate + 2 H+  (cytosol)
   Genes: sau:SA0917

29. IMP 1,2-hydrolase (decyclizing) (rxn30710_c), EC 2.1.2.3, 3.5.4.10
   FAICAR → H2O + IMP  (cytosol)
   Genes: sau:SA0925

30. Inosine:Phosphate Alpha-D-Ribosyltransferase (rxn01358_c), EC 2.4.2.1, 2.4.2.15
   HYXN + Ribose 1-phosphate → Phosphate + Inosine  (cytosol)
   Genes: sau:SA1940 or sau:SA0131

31. Deoxyinosine:orthophosphate ribosyltransferase (rxn01985_c), EC 2.4.2.1, 2.4.2.4
   HYXN + deoxyribose-1-phosphate → Deoxyinosine + Phosphate  (cytosol)
   Genes: sau:SA1940 or sau:SA0131

32. N-Ribosyladenine Ribohydrolase (rxn37586_c), EC 3.2.2.1, 3.2.2.7
   H2O + Adenosine ⇌ Adenine + beta-D-Ribofuranose  (cytosol)
   Genes: sau:SA2078 or sje:AAV35_000745

33. ADENPRIBOSYLTRAN-RXN (rxn38024_c), EC 2.4.2.7, 2.4.2.8
   PRPP + Adenine → PPi + AMP + H+  (cytosol)
   Genes: sau:SA0468 or syf:Synpcc7942_2454 or sau:SA1461

34. Purine Nucleoside Phosphorylase (rxn30188_c), EC 2.4.2.1
   Phosphate + Adenosine ⇌ Adenine + Ribose 1-phosphate  (cytosol)
   Genes: sau:SA1940 or sau:SA0131

35. Deoxyadenosine:orthophosphate ribosyltransferase (rxn01859_c), EC 2.4.2.1
   Adenine + deoxyribose-1-phosphate → Phosphate + Deoxyadenosine  (cytosol)
   Genes: sau:SA1940 or sau:SA0131

36. ATP:deoxyadenosine 5'-phosphotransferase (rxn01508_c), EC 2.7.1.76
   ATP + Deoxyadenosine ⇌ ADP + H+ + dAMP  (cytosol)
   Genes: sau:SA0514

37. 2'-Deoxyadenosine 5'-monophosphate phosphohydrolase (rxn33474_c), EC 3.1.3.5
   dAMP + H2O → Deoxyadenosine + Phosphate  (cytosol)
   Genes: smus:C7J88_06165 or sdp:NCTC12225_02140 or pgin:FRZ67_10295 or vcp:H9L18_06575 or msq:BKP64_14525

38. Atp:Damp Phosphotransferase (rxn32473_c), EC 2.7.4.11, 2.7.4.3
   ATP + H+ + dAMP ⇌ ADP + dADP  (cytosol)
   Genes: sau:SA2027

39. 2'-Deoxyadenosine 5'-diphosphate:oxidized-thioredoxin (rxn30428_c), EC 1.17.4.1
   ADP + trdrd ⇌ dADP + H2O + trdox  (cytosol)
   Genes: sau:SA0687 or sau:SA0686 or pzi:CWO85_01355

40. Dadp Phosphotransferase (rxn31847_c), EC 2.7.4.6
   ATP + dADP ⇌ ADP + dATP  (cytosol)
   Genes: sau:SA1301

41. dATP:pyruvate 2-O-phosphotransferase (rxn35439_c), EC 2.7.1.40
   Phosphoenolpyruvate + H+ + dADP ⇌ Pyruvate + dATP  (cytosol)
   Genes: sau:SA1520

42. GTP:pyruvate 2-O-phosphotransferase (rxn35442_c), EC 2.7.1.40
   GDP + Phosphoenolpyruvate + H+ ⇌ Pyruvate + GTP  (cytosol)
   Genes: sau:SA1520

43. dATP:pyruvate O2-phosphotransferase (rxn35430_c), EC 2.7.1.40
   Phosphoenolpyruvate + H+ + dGDP ⇌ Pyruvate + dGTP  (cytosol)
   Genes: sau:SA1520

44. 2'-Deoxyguanosine 5'-triphosphate diphosphohydrolase (rxn32974_c), EC 3.6.1.-, 3.6.1.19
   dGTP + H2O → PPi + 2 H+ + dGMP  (cytosol)
   Genes: sala:ESZ53_13140 or sau:SA0998

45. 2'-Deoxyguanosine 5'-monophosphate phosphohydrolase (rxn32378_c), EC 3.1.3.5
   dGMP + H2O → Deoxyguanosine + Phosphate  (cytosol)
   Genes: smus:C7J88_06165 or sdp:NCTC12225_02140 or pgin:FRZ67_10295 or vcp:H9L18_06575 or msq:BKP64_14525

46. ATP:deoxyguanosine 5'-phosphotransferase (rxn01444_c), EC 2.7.1.113
   ATP + Deoxyguanosine ⇌ ADP + H+ + dGMP  (cytosol)
   Genes: sau:SA0515

47. Dgmp Phosphotransferase (rxn32939_c), EC 2.7.4.12, 2.7.4.8
   ATP + H+ + dGMP ⇌ dGDP + ADP  (cytosol)
   Genes: sau:SA1052

48. 2'-Deoxyguanosine 5'-diphosphate:oxidized-thioredoxin (rxn30429_c), EC 1.17.4.1
   GDP + trdrd ⇌ H2O + dGDP + trdox  (cytosol)
   Genes: sau:SA0687 or sau:SA0686 or pzi:CWO85_01355

49. Dgdp Phosphotransferase (rxn33383_c), EC 2.7.4.6
   ATP + dGDP ⇌ ADP + dGTP  (cytosol)
   Genes: sau:SA1301

50. Purine Nucleoside Phosphorylase (rxn30189_c), EC 2.4.2.1, 2.4.2.15
   Guanine + Ribose 1-phosphate → Phosphate + Guanosine  (cytosol)
   Genes: sau:SA1940 or sau:SA0131

51. Deoxyguanosine:orthophosphate ribosyltransferase (rxn01446_c), EC 2.4.2.1, 2.4.2.4
   Guanine + deoxyribose-1-phosphate → Phosphate + Deoxyguanosine  (cytosol)
   Genes: sau:SA1940 or sau:SA0131

52. 2',3'-Cyclic AMP 3'-nucleotidohydrolase (rxn19338_c), EC 3.1.4.16
   2',3'-Cyclic AMP + H2O ⇌ 3'-AMP + H+  (cytosol)
   Genes: smus:C7J88_06165 or sah:SaurJH1_0136 or skl:C7J89_10895 or vcp:H9L18_06575

53. 3'-Adenosine monophosphate phosphohydrolase (rxn17763_c), EC 3.1.3.6
   H2O + 3'-AMP → Phosphate + Adenosine  (cytosol)
   Genes: smus:C7J88_06165 or sah:SaurJH1_0136 or skl:C7J89_10895 or vcp:H9L18_06575

54. ADENOSINE-KINASE-RXN (rxn38020_c), EC 2.7.1.20, 2.7.1.74
   ATP + Adenosine → ADP + AMP + H+  (cytosol)
   Genes: sau:SA0514

55. 5'-Nucleotidase (rxn31973_c), EC 3.1.3.5
   H2O + AMP → Adenosine + Phosphate  (cytosol)
   Genes: smus:C7J88_06165 or sdp:NCTC12225_02140 or pgin:FRZ67_10295 or vcp:H9L18_06575

56. Sulfate Adenylyltransferase (rxn33490_c), EC 2.7.7.4
   PPi + APS → ATP + Sulfate  (cytosol)
   Genes: pmob:HG718_01310 or aoz:HUE56_19560 or aeh:Mlg_1260 or pcay:FRD00_13355 or bju:BJ6T_83700 or gur:Gura_3828

57. Adenylylsulfate Kinase (rxn27688_c), EC 2.7.1.25
   ATP + APS ⇌ ADP + 3-phosphoadenylylsulfate + H+  (cytosol)
   Genes: pmob:HG718_01310 or aoz:HUE56_19560 or pcay:FRD00_13355 or bju:BJ6T_83700 or gur:Gura_3828

58. Adenylate Cyclase, Nucleus (rxn35429_c), EC 4.6.1.1
   ATP → cAMP + PPi + H+  (cytosol)
   Genes: bof:FQV39_14725 or ter:Tery_3412 or apm:HIMB5_00008340 or aba:Acid345_2395 or lfs:HFV01_24045 or lbo:LBWT_16550 or arp:NIES39_E02730 or len:LEP3755_10520

59. Adenosine 3',5'-Phosphate 5'-Nucleotidohydrolase, Nucleus (rxn35432_c), EC 3.1.4.17, 3.1.4.53
   H2O + cAMP → AMP + H+  (cytosol)
   Genes: pfk:PFAS1_08670 or ccoh:SAMEA4530647_0482

60. Guanylate Cyclase, Nucleus (rxn35443_c), EC 4.6.1.1, 4.6.1.2
   GTP → cGMP + PPi + H+  (cytosol)
   Genes: bof:FQV39_14725 or ter:Tery_3412 or apm:HIMB5_00008340 or aba:Acid345_2395 or lfs:HFV01_24045 or lbo:LBWT_16550 or arp:NIES39_E02730 or len:LEP3755_10520

61. Adp-Ribose Pyrophosphatase (rxn28560_c), EC 3.6.1.-, 3.6.1.13, 3.6.1.21
   ADPribose + H2O → AMP + 2 H+ + ribose-5-phosphate  (cytosol)
   Genes: sau:SA1330 or ans:ArsFIN_06650

62. Urate,Nadh:Oxygen Oxidoreductase (5-Hydroxyisourate Forming) (rxn16356_c), EC 1.14.13.113
   Urate + NADH + O2 + H+ → 5-Hydroxyisourate + H2O + NAD  (cytosol)
   Genes: rst:ATY39_11355 or kgy:EHF36_08190

63. 1-(5'-Phosphoribosyl)-5-Amino-4-Imidazolecarboxamide:Pyrophosphate Phosphoribosyltransferase (rxn03039_c), EC 2.4.2.7
   5-Amino-4-imidazolecarboxyamide + PRPP → AICAR + PPi + H+  (cytosol)
   Genes: syf:Synpcc7942_2454 or sau:SA1461

64. 5-carboxyamino-1-(5-phospho-D-ribosyl)imidazole carboxymutase (rxn05115_c), EC 5.4.99.18
   5'-Phosphoribosyl-4-carboxy-5-aminoimidazole → 5-phosphoribosyl-5-carboxyaminoimidazole + H+  (cytosol)
   Genes: saa:SAUSA300_0966

65. XTP pyrophosphohydrolase (rxn01962_c), EC 3.6.1.-, 3.6.1.19, 3.6.1.66
   XTP + H2O → PPi + 2 H+ + XMP  (cytosol)
   Genes: sala:ESZ53_13140 or sau:SA0998

66. GTP diphosphohydrolase (diphosphate-forming) (rxn33568_c), EC 3.6.1.19, 3.6.1.8
   H2O + GTP → PPi + 2 H+ + GMP  (cytosol)
   Genes: sala:ESZ53_13140 or sau:SA0998

67. APS:ATP adenylyltransferase (rxn35431_c), EC 2.7.7.53
   ATP + APS → AppppA + Sulfate + H+  (cytosol)
   Genes: mmal:CKJ54_13250

68. ADP:ATP adenylyltransferase (rxn35428_c), EC 2.7.7.53
   ATP + ADP → Phosphate + H+ + AppppA  (cytosol)
   Genes: mmal:CKJ54_13250

69. 3.6.4.9-RXN (rxn38233_c), EC 3.6.1.15, 3.6.1.3, 3.6.1.5
   H2O + ATP → ADP + Phosphate + H+  (cytosol)
   Genes: aft:BBF96_01750 or aaxa:NCTC10138_00241 or gsa:FOC50_02905 or abra:BN85309200 or mmh:Mmah_1006 or sau:SA2344

70. Phosphoribosylaminoimidazole-Succinocarboxamide Synthetase (rxn37546_c), EC 6.3.2.6
   ATP + L-Aspartate + 5'-Phosphoribosyl-4-carboxy-5-aminoimidazole → ADP + Phosphate + 2 H+ + SAICAR  (cytosol)
   Genes: sau:SA0918

71. Glutamine Ribosylpyrophosphate 5-Phosphate Amidotransferase (rxn28100_c), EC 2.4.2.14
   H2O + L-Glutamine + PRPP → 5-Phosphoribosylamine + PPi + L-Glutamate + H+  (cytosol)
   Genes: sau:SA0922

72. Phosphoribosylglycinamide Synthetase (rxn27916_c), EC 6.3.4.13
   ATP + Glycine + 5-Phosphoribosylamine → ADP + Phosphate + H+ + GAR  (cytosol)
   Genes: sah:SaurJH1_1156

73. ATP:IDP phosphotransferase (rxn33573_c), EC 2.7.4.6
   ATP + IDP ⇌ ADP + ITP  (cytosol)
   Genes: sau:SA1301

74. Inosine 5'-triphosphate pyrophosphohydrolase (rxn32148_c), EC 3.6.1.-, 3.6.1.19, 3.6.1.8
   ITP + H2O → PPi + 2 H+ + IMP  (cytosol)
   Genes: sala:ESZ53_13140 or sau:SA0998

75. ATP:ADP phosphatransferase (rxn14393_c)
   →
   Genes: sau:SA1301 Closed in the default model.

76. Gdp Phosphotransferase (rxn33024_c), EC 2.7.4.6
   ATP + GDP ⇌ ADP + GTP  (cytosol)
   Genes: sau:SA1301

77. Atp:Didp Phosphotransferase (rxn02517_c), EC 2.7.4.6
   dIDP + ATP ⇌ dITP + ADP  (cytosol)
   Genes: sau:SA1301

78. 2'-Deoxyinosine-5'-triphosphate pyrophosphohydrolase (rxn02518_c), EC 3.6.1.-, 3.6.1.19
   dITP + H2O → dIMP + PPi + 2 H+  (cytosol)
   Genes: sala:ESZ53_13140 or sau:SA0998

79. ATP:carbamate phosphotransferase (rxn37674_c), EC 2.7.2.2
   ADP + 2 H+ + Carbamoylphosphate → ATP + CO2 + NH3  (cytosol)
   Genes: sah:SaurJH1_1253 or sad:SAAV_2701

80. Adenylokinase (rxn27685_c), EC 2.7.4.3
   ATP + AMP + H+ ⇌ 2 ADP  (cytosol)
   Genes: sau:SA2027